One subsystem of AGORA2 Pseudomonas aeruginosa AH16, a genome-scale metabolic model of Pseudomonas aeruginosa AH16, version 2.01: 17 reactions and 45 genes.
Reactions are grouped by the subsystem they have in other AGORA2 strains.

reaction | equation | compartment | EC | gene rule | PMID
2-Hydroxybutyrate:NAD+ Oxidoreductase | 2-Hydroxybutyrate + Nicotinamide adenine dinucleotide <-> 2-Oxobutanoate + proton + Nicotinamide adenine dinucleotide - reduced | cytoplasm | 1.1.1.27 | B223_RS0116910 or B223_RS0124925 | -
Acetoacetyl Coenzyme A:Acetate Coa-Transferase | Acetoacetate + ATP + Coenzyme A -> Acetoacetyl-CoA + AMP + Diphosphate | cytoplasm | 6.2.1.16 | B223_RS0116080 or WP_016851708.1 or B223_RS0131280 or ((WP_003091643.1 or B223_RS0125445 or B223_RS0120660 or B223_RS0119735 or B223_RS0116080 or B223_RS0125450 or B223_RS0121735 or B223_RS0127030 or B223_RS0110135 or B223_RS0122730 or B223_RS0119730 or WP_016852487.1 or WP_016852616.1 or B223_RS0125010) and unknown gene) | -
(S)-Methylmalonyl-CoA hydrolase | Water + (S)-methylmalonyl-CoA(5-) <-> Methylmalonate + Coenzyme A + proton | cytoplasm | - | B223_RS0108380 or B223_RS0122025 or B223_RS0106615 | -
3-Oxopropanoate:NADP+ oxidoreductase (decarboxylating, CoA-acetylating) irreversible | Coenzyme A + 3-oxopropanoate + Nicotinamide adenine dinucleotide phosphate -> Acetyl-CoA + Carbon dioxide + Nicotinamide adenine dinucleotide phosphate - reduced | cytoplasm | - | B223_RS0131385 | -
Malonyl CoA pyruvate carboxytransferase | Malonyl-CoA + Pyruvate <-> Acetyl-CoA + Oxaloacetate | cytoplasm | - | B223_RS0103640 or WP_003084569.1 | -
2-Methylcitrate Synthase | Water + Oxaloacetate + Propanoyl-CoA -> 2-methylcitrate(3-) + Coenzyme A + proton | cytoplasm | 2.3.3.5 | B223_RS0105980 | -
2-methylcitrate dehydratase | 2-methylcitrate(3-) -> (Z)-but-2-ene-1,2,3-tricarboxylate + Water | cytoplasm | 4.2.1.79 | WP_003103059.1 or B223_RS0105965 or B223_RS0105975 | -
2-methylisocitrate dehydratase | (Z)-but-2-ene-1,2,3-tricarboxylate + Water -> (2S,3R)-3-hydroxybutane-1,2,3-tricarboxylate | cytoplasm | 4.2.1.99 | - | -
methylisocitrate lyase | (2S,3R)-3-hydroxybutane-1,2,3-tricarboxylate <-> Pyruvate + Succinate | cytoplasm | 4.1.3.30 | B223_RS0105985 or WP_003085630.1 | -
S 2 Methyl 3 oxopropanoyl CoA pyruvate carboxyltransferase | (S)-methylmalonyl-CoA(5-) + Pyruvate <-> Oxaloacetate + Propanoyl-CoA | cytoplasm | - | B223_RS0103640 or WP_003084569.1 | -
Propanoyl-CoA:FAD 2,3-oxidoreductase | Flavin adenine dinucleotide oxidized + Propanoyl-CoA <-> Flavin adenine dinucleotide reduced + acryloyl-CoA(4-) | cytoplasm | - | B223_RS0127570 | -
Phosphate acetyltransferase | hydrogenphosphate + Propanoyl-CoA -> Coenzyme A + Propanoyl phosphate | cytoplasm | 2.3.1.8 | B223_RS0104700 or WP_003114221.1 | -
Propionate kinase | ADP + Propanoyl phosphate <-> ATP + Propionate | cytoplasm | 2.7.2.1 | B223_RS0109930 or B223_RS0104695 or WP_003085814.1 or WP_016852802.1 | -
Acetate Coenzyme A Ligase (ADP-Forming) | ATP + Coenzyme A + Propionate -> ADP + hydrogenphosphate + Propanoyl-CoA | cytoplasm | 6.2.1.13 | (WP_003110260.1 or B223_RS0116710 or WP_016852165.1 or B223_RS0104435) and B223_RS0130485 | -
Acetyl Coenzyme A Synthase (Propionate) | ATP + Coenzyme A + Propionate -> AMP + Propanoyl-CoA + Diphosphate | cytoplasm | 6.2.1.17 | B223_RS0130485 | -
3-Oxopropanoate:NADP+ oxidoreductase (decarboxylating, CoA-acetylating) | Coenzyme A + 3-oxopropanoate + Nicotinamide adenine dinucleotide phosphate <-> proton + Malonyl-CoA + Nicotinamide adenine dinucleotide phosphate - reduced | cytoplasm | - | WP_003111187.1 or B223_RS0119680 or B223_RS0128450 or B223_RS0131385 | -
malonate-semialdehyde dehydrogenase (acetylating) | 2-methyl-3-oxopropanoate + Coenzyme A + Nicotinamide adenine dinucleotide -> proton + (R)-methylmalonyl-CoA(5-) + Nicotinamide adenine dinucleotide - reduced | cytoplasm | - | B223_RS0131385 | -

Subsystem: Propanoate metabolism